Selenocompound metabolism in Xanthomonas campestris pv. raphani 756C
Subsystem of Path2Models BMID000000142645, a genome-scale metabolic model of Xanthomonas campestris pv. raphani 756C. It holds 9 reactions and 10 genes.
The model assigns no subsystems; reactions are grouped by the KEGG pathway of their KEGG reaction, so a group may be only a fragment of its pathway. Arrows are two-way because the pipeline did not curate directions.

1. Hydrogen selenide:NADP+ oxidoreductase (MNXR15372_i), EC 1.8.1.2, 1.8.1.9
   2 H(+) + 3 H2O + 3 NADP(+) + hydrogen selenide <-> 5 H(+) + selenous acid + 3 NADPH  (intracellular)
   Genes: XCR_1293 or XCR_2250

2. L-selenocysteine selenide-lyase (L-alanine-forming) (MNXR57189_i), EC 4.4.1.16
   H(+) + L-alanine zwitterion + an oxidized electron acceptor + hydrogen selenide <-> AH2 + L-selenocysteine zwitterion  (intracellular)
   Genes: XCR_3134

3. O-phosphorylhomoserine:selenocysteine Se-(3-amino-3-carboxypropyl)transferase (MNXR15849_i), EC 2.5.1.-, 2.5.1.48
   H(+) + O-phosphonato-L-homoserine(2-) + L-selenocysteine zwitterion <-> H(+) + L-selenocystathionine + phosphate  (intracellular)
   Genes: XCR_3233

4. O4-succinyl-L-homoserine:L-selenocysteine Se-(3-amino-3-carboxypropyl)transferase (MNXR11613_i), EC 2.5.1.48
   H(+) + L-selenocystathionine + succinate(2-) <-> L-selenocysteine zwitterion + O-succinyl-L-homoserinate(1-)  (intracellular)
   Genes: XCR_3233

5. ATP:selenate adenylyltransferase (MNXR55908_i), EC 2.7.7.4
   2 H(+) + selenic acid + ATP <-> 2 H(+) + diphosphate(3-) + adenosine 5'-phosphoselenate  (intracellular)
   Genes: XCR_3510 or XCR_3511

6. Selenomethionine:tRNAMet ligase (AMP-forming) (MNXR59708_i), EC 6.1.1.10
   diphosphate(3-) + AMP + Sem-tRNA(Met) <-> L-selenomethionine + ATP + tRNA(Met)  (intracellular)
   Genes: XCR_1604

7. 5-methyltetrahydropteroyltri-L-glutamate:L-selenohomocysteine Se-methyltransferase (MNXR61122_i), EC 2.1.1.13, 2.1.1.14
   5 H(+) + L-selenomethionine + tetrahydropteroyltri-L-glutamate(4-) <-> 5 H(+) + selenohomocysteine + 5-methyltetrahydropteroyltri-L-glutamate(4-)  (intracellular)
   Genes: XCR_1779 or XCR_1780 or XCR_4190

8. Se-methyl-L-selenocysteine methaneselenol-lyase (deaminating; pyruvate-forming) (MNXR61123_i), EC 4.4.1.16
   H2O + Se-methyl-L-selenocysteine zwitterion <-> NH4(+) + pyruvate + methylselenol  (intracellular)
   Genes: XCR_3134

9. methaneselenol:NADP+ oxidoreductase (MNXR61128_i), EC 1.8.1.9
   2 H2O + 2 NADP(+) + methylselenol <-> 2 H(+) + Methylselenic acid + 2 NADPH  (intracellular)
   Genes: XCR_1293 or XCR_2250

Genes: XCR_1293, XCR_2250, XCR_1604, XCR_3233, XCR_3134, XCR_3510, XCR_3511, XCR_1779, XCR_1780, XCR_4190